Unassigned in Staphylococcus epidermidis NIHLM018
Subsystem of AGORA2 Staphylococcus epidermidis NIHLM018, a genome-scale metabolic model of Staphylococcus epidermidis NIHLM018, version 2.01. It holds 4 reactions and 7 genes.

1. Oxaloacetate Decarboxylase (OAADC), EC 1.1.1.38, 1.1.1.40, 4.1.1.-, 4.1.1.3
   H+ + Oxaloacetate => CO2 + Pyruvate  (cytosol)
   Genes: HMPREF9979_RS10225 or mvaD

2. ATP:(R)-Glycerate 3-Phosphotransferase Ec:2.7.1.31 (r0339)
   ATP + D-glycerate => 3-Phospho-D-glycerate + ADP + H+  (cytosol)
   Genes: WP_002468850.1 or HMPREF9979_RS08145 or WP_002470186.1 or HMPREF9979_RS10830

3. Isocitrate:NADP+ Oxidoreductase (Decarboxylating) Ec:1.1.1.42 (r0422)
   Isocitrate + NADP+ <=> oxalatosuccinate(3-) + H+ + NADPH  (cytosol)
   Genes: HMPREF9979_RS06055

4. Oxalosuccinate:NADP+ Oxidoreductase (Decarboxylating) Ec:1.1.1.42 (r0082)
   oxalatosuccinate(3-) + H+ => 2-Oxoglutarate + CO2  (cytosol)
   Genes: HMPREF9979_RS06055

Genes: HMPREF9979_RS10225, mvaD, HMPREF9979_RS06055, WP_002468850.1, HMPREF9979_RS08145, WP_002470186.1, HMPREF9979_RS10830